AGORA2 Escherichia coli DEC5A: Pentose and glucuronate interconversions
Organism: Escherichia coli DEC5A
30 reactions and 50 genes.

1. arabinose-5-phosphate isomerase (A5PISO), EC 5.3.1.13
   D-ribulose 5-phosphate(2-) <=> D-Arabinose 5-phosphate  (cytosol)
   Genes: ECDEC5A_RS06630 or ECDEC5A_RS08875

2. D-arabitol dehydrogenase (ABTDG), EC 1.1.1.11
   D-Arabitol + NAD+ <=> H+ + NADH + D-xylulose  (cytosol)
   Genes: (WP_001003646.1 or ECDEC5A_RS12585) or (WP_001003646.1 or ECDEC5A_RS12585)

3. xylose isomerase (XYLI1), EC 5.3.1.5
   aldehydo-D-xylose <=> D-xylulose  (cytosol)
   Genes: (WP_001149589.1 or ECDEC5A_RS04775) or (WP_000789986.1 or ECDEC5A_RS02620)

4. L-Arabitol:NAD+ 1-oxidoreductase (ABTLOR)
   L-arabinitol + NAD+ <=> L-arabinose + H+ + NADH  (cytosol)
   Genes: WP_001186359.1

5. L-arabinitol:NADP oxidoreductase (ABTOXy), EC 1.1.1.21
   L-arabinitol + NADP+ <=> L-arabinose + H+ + NADPH  (cytosol)
   Genes: WP_001186359.1

6. L-arabinose isomerase (ARAI), EC 5.3.1.4
   L-arabinose <=> L-Ribulose  (cytosol)
   Genes: (ECDEC5A_RS23600 or WP_000151715.1) or (ECDEC5A_RS12845 or ECDEC5A_RS15435 or ECDEC5A_RS12790 or WP_001170658.1)

7. altronate hydrolase (ALTRH), EC 4.2.1.7
   D-Altronate => 2-Dehydro-3-deoxy-D-gluconate + H2O  (cytosol)
   Genes: WP_001199352.1 or ECDEC5A_RS07140

8. 2-dehydro-3-deoxygluconokinase (DDGLK), EC 2.7.1.178, 2.7.1.45
   2-Dehydro-3-deoxy-D-gluconate + ATP => 2-Dehydro-3-deoxy-D-gluconate 6-phosphate + ADP + H+  (cytosol)
   Genes: ECDEC5A_RS05005

9. 2-deoxy-D-gluconate 3-dehydrogenase (DGC3D2)
   2-Dehydro-3-deoxy-D-gluconate + NAD+ <=> 2,5-Diketo-3-deoxy-D-gluconate + H+ + NADH  (cytosol)
   Genes: WP_000603526.1 or ECDEC5A_RS08880

10. ATP:D-glucuronate 1-phosphotransferase (DGRNTPT)
   ATP + D-glucuronate <=> 1-Phospho-alpha-D-glucuronate + ADP  (cytosol)
   Genes: ECDEC5A_RS12565

11. 2-deoxy-D-gluconate 3-dehydrogenase (DOGDH)
   2-Deoxy-D-gluconate + NAD+ <=> 3-Dehydro-2-deoxy-D-gluconate + H+ + NADH  (cytosol)
   Genes: WP_000603526.1 or ECDEC5A_RS08880

12. D ribose aldose ketose isomerase (DRIBI)
   D-ribose <=> D-ribulose  (cytosol)
   Genes: ECDEC5A_RS17285

13. ribitol dehydrogenase (RBTDG), EC 1.1.1.56
   NAD+ + D-ribitol <=> H+ + NADH + D-ribulose  (cytosol)
   Genes: ECDEC5A_RS12570 or ECDEC5A_RS12570

14. L-Galactono-1,4-lactone:oxygen 3-oxidoreductase (GLACOR)
   L-Galactono-1,4-lactone + O2 <=> L-ascorbate + Hydrogen peroxide + H+  (cytosol)
   Genes: WP_000853959.1

15. D-Galactono-1,4-lactone hydroxyacylhydrolase (GLHAH)
   gamma-D-Galactonolactone + H2O <=> D-Galactonate + H+  (cytosol)
   Genes: WP_000635545.1

16. ATP:D-galacturonate 1-phosphotransferase (GLRNTPT)
   ATP + D-Galacturonate <=> ADP + D-Galacturonate 1-phosphate  (cytosol)
   Genes: WP_001295424.1

17. glucuronate isomerase (D-glucuronate) (GUI1), EC 5.3.1.12
   D-glucuronate <=> D-Fructuronate  (cytosol)
   Genes: (WP_000187442.1 or ECDEC5A_RS07135) or WP_000586460.1

18. Mannonate oxidoreductase (MANAO), EC 1.1.1.57
   D-Mannonate + NAD+ <=> D-Fructuronate + H+ + NADH  (cytosol)
   Genes: (ECDEC5A_RS01165 or WP_001091927.1 or ECDEC5A_RS15775) or WP_000208194.1

19. glucuronate isomerase (D-galacturonate) (GUI2), EC 5.3.1.12
   D-Galacturonate <=> D-Tagaturonate  (cytosol)
   Genes: (ECDEC5A_RS07135 or WP_000187442.1) or WP_000586460.1

20. tagaturonate reductase (TAGURr), EC 1.1.1.58
   D-Altronate + NAD+ <=> H+ + NADH + D-Tagaturonate  (cytosol)
   Genes: WP_000854633.1 or ECDEC5A_RS15885

21. 3-keto-L-gulonate 6-phosphate decarboxylase (KG6PDC), EC 4.1.1.85
   3-keto-L-gulonate-6-phosphate + H+ => CO2 + L-Xylulose 5-phosphate  (cytosol)
   Genes: ECDEC5A_RS01775

22. L-ribulose-5-phosphate 3-epimerase (RB5PE), EC 5.1.3.22, 5.-.-.-
   L-Ribulose 5-phosphate <=> L-Xylulose 5-phosphate  (cytosol)
   Genes: 868155.3.4031_38.peg or 868155.3.4904_37.peg

23. lacaldehyde reductase (R-propane-1,2-diol forming) (LCARR), EC 1.1.1.77
   H+ + (R)-lactaldehyde + NADH <=> (R)-propane-1,2-diol + NAD+  (cytosol)
   Genes: ECDEC5A_RS09095 or WP_000013588.1

24. Lacaldehyde reductase (R-propane-1,2-diol forming), NADPH (LCARRy), EC 1.1.1.21
   H+ + (R)-lactaldehyde + NADPH <=> (R)-propane-1,2-diol + NADP+  (cytosol)
   Genes: WP_001186359.1

25. D-mannonate hydrolyase (MNNH), EC 4.2.1.8
   D-Mannonate => 2-Dehydro-3-deoxy-D-gluconate + H2O  (cytosol)
   Genes: ECDEC5A_RS01170 or WP_000438582.1

26. ATP:D-ribulose-5-phosphate 1-phosphotransferase (PRKIN), EC 2.7.1.19
   ATP + D-ribulose 5-phosphate(2-) <=> ADP + H+ + D-Ribulose 1,5-bisphosphate  (cytosol)
   Genes: WP_001274677.1 or ECDEC5A_RS00835

27. L-ribulose-phosphate 4-epimerase (RBP4E), EC 5.1.3.4
   L-Ribulose 5-phosphate <=> D-xylulose 5-phosphate(2-)  (cytosol)
   Genes: ECDEC5A_RS23605 or WP_000888654.1

28. Rhamnulokinase (RMK2), EC 2.7.1.5
   ATP + L-xylulose <=> ADP + H+ + L-Xylulose 1-phosphate  (cytosol)
   Genes: ECDEC5A_RS03285 or WP_000144082.1

29. UDP-glucose 4,6-hydro-lyase (UDP-4-dehydro-6-deoxy-D-glucose-forming) (UDPG46HL)
   UDPglucose <=> H2O + UDP-4-dehydro-6-deoxy-D-glucose  (cytosol)
   Genes: WP_000438582.1 or ECDEC5A_RS01170

30. UDPglucoseNAD+ oxidoreductase (UDPGDr), EC 1.1.1.22
   H2O + 2 NAD+ + UDPglucose <=> 3 H+ + 2 NADH + UDP-D-glucuronate  (cytosol)
   Genes: WP_000704876.1 or ECDEC5A_RS12885

Genes: ECDEC5A_RS06630, ECDEC5A_RS08875, WP_001003646.1, ECDEC5A_RS12585, WP_001186359.1, WP_001199352.1, ECDEC5A_RS07140, ECDEC5A_RS23600, WP_000151715.1, ECDEC5A_RS12845, ECDEC5A_RS15435, ECDEC5A_RS12790, WP_001170658.1, ECDEC5A_RS05005, WP_000603526.1, ECDEC5A_RS08880, ECDEC5A_RS12565, ECDEC5A_RS17285, WP_000853959.1, WP_000635545.1, WP_001295424.1, WP_000187442.1, ECDEC5A_RS07135, WP_000586460.1, ECDEC5A_RS01775, ECDEC5A_RS09095, WP_000013588.1, ECDEC5A_RS01165, WP_001091927.1, ECDEC5A_RS15775, WP_000208194.1, ECDEC5A_RS01170, WP_000438582.1, WP_001274677.1, ECDEC5A_RS00835, 868155.3.4031_38.peg, 868155.3.4904_37.peg, ECDEC5A_RS23605, WP_000888654.1, ECDEC5A_RS12570, ECDEC5A_RS03285, WP_000144082.1, WP_000854633.1, ECDEC5A_RS15885, WP_000704876.1, ECDEC5A_RS12885, WP_001149589.1, ECDEC5A_RS04775, WP_000789986.1, ECDEC5A_RS02620